One subsystem of Gut microbiome atlas model msp_0800, a genome-scale metabolic model of Eggerthella sp. 51 9 & CAG:209 (metagenomic species pangenome msp_0800): 13 reactions.
The model file names no subsystems; reactions are grouped by the subsystem or pathway that their identifiers have in BiGG, VMH, KEGG or MetaCyc, so a group may be only a fragment of its pathway.

reaction | equation | compartment | EC | gene rule | PMID
2-Acetolactate pyruvate-lyase (carboxylating) | 2 Pyruvate + H+ -> CO2 + ALCTT | cytosol | 2.2.1.6, 4.1.3.18 | - | -
2,3-Dihydroxy-3-methylbutanoate:NADP+ oxidoreductase (isomerizing) | NADPH + H+ + ALCTT -> NADP + 2,3-Dihydroxy-isovalerate | cytosol | 1.1.1.86 | - | -
2,3-Dihydroxy-3-methylbutanoate hydro-lyase | 2,3-Dihydroxy-isovalerate -> H2O + 3-Methyl-2-oxobutanoate | cytosol | 4.2.1.9 | - | -
5,10-Methylenetetrahydrofolate:3-methyl-2-oxobutanoate | H2O + 3-Methyl-2-oxobutanoate + 5-10-Methylenetetrahydrofolate <-> Tetrahydrofolate + 2-Dehydropantoate | cytosol | 2.1.2.11 | - | -
(R)-Pantoate:NADP+ 2-oxidoreductase | NADPH + H+ + 2-Dehydropantoate -> NADP + Pantoate | cytosol | 1.1.1.169 | - | -
ATP:pantothenate 4'-phosphotransferase | ATP + Pantetheine -> ADP + Phosphopantetheine | cytosol | 2.7.1.33, 2.7.1.34 | - | -
ATP:pantetheine-4'-phosphate adenylyltransferase | ATP + Phosphopantetheine <-> PPi + Dephospho-CoA | cytosol | 2.7.7.3 | - | -
ATP:dephospho-CoA 3'-phosphotransferase | ATP + Dephospho-CoA -> ADP + CoA | cytosol | 2.7.1.24 | - | -
ATP:pantothenate 4'-phosphotransferase | ATP + N-Pantothenoylcysteine <-> ADP + (R)-4'-Phosphopantothenoyl-L-cysteine | cytosol | 2.7.1.33 | - | -
N-[(R)-4'-Phosphopantothenoyl]-L-cysteine carboxy-lyase | H+ + (R)-4'-Phosphopantothenoyl-L-cysteine -> CO2 + Phosphopantetheine | cytosol | 4.1.1.36 | - | -
CoA:apo-[acyl-carrier-protein] pantetheinephosphotransferase | CoA + apo-ACP -> Adenosine 3-5-bisphosphate + ACP | cytosol | 2.7.8.7 | - | -
ATP:pantothenate 4'-phosphotransferase | ATP + PAN -> ADP + 4-phosphopantothenate | cytosol | 2.7.1.33 | - | -
phosphopantothenate-cysteine ligase | CTP + L-Cysteine + 4-phosphopantothenate -> PPi + CMP + (R)-4'-Phosphopantothenoyl-L-cysteine | cytosol | 6.3.2.5 | - | -

Subsystem: Pantothenate and CoA biosynthesis